# Metabolic pathways - Dasypus novemcinctus (nine-banded armadillo) (part 10 of 14)
KEGG pathway dnm01100
Organism: Dasypus novemcinctus (nine-banded armadillo) (Eukaryotes > Animals > Mammals > other Eutheria)
The steps and any description are KEGG's general ones. This genome's genes are matched to them by orthology.

[Further reactions]
Links Enzyme N6-(lipoyl)lysine + 4-Methyl-2-oxopentanoate and [Dihydrolipoyllysine-residue (2-methylpropanoyl)transferase] S-(3-methylbutanoyl)dihydrolipoyllysine. 4-Methyl-2-oxopentanoate + Enzyme N6-(lipoyl)lysine <=> [Dihydrolipoyllysine-residue (2-methylpropanoyl)transferase] S-(3-methylbutanoyl)dihydrolipoyllysine + CO2 (R01702, EC 1.2.4.4). Catalysed by 2-oxoisovalerate dehydrogenase E1 component subunit alpha: BCKDHA; 2-oxoisovalerate dehydrogenase E1 component subunit beta: BCKDHB.
L-Arginine <=> N(omega)-Hydroxyarginine. L-Arginine + Oxygen + NADPH + H+ <=> N(omega)-Hydroxyarginine + NADP+ + H2O (R00558, EC 1.14.13.39). Catalysed by nitric-oxide synthase, brain: NOS1 (101411311); nitric-oxide synthase, inducible: NOS2 (101440596); nitric-oxide synthase, endothelial: NOS3 (101433723).
N(omega)-Hydroxyarginine <=> Nitric oxide. NADPH + 2 N(omega)-Hydroxyarginine + 2 Oxygen + H+ <=> NADP+ + 2 Nitric oxide + 2 L-Citrulline + 2 H2O (R00111, EC 1.14.13.39). Catalysed by nitric-oxide synthase, brain: NOS1; nitric-oxide synthase, inducible: NOS2; nitric-oxide synthase, endothelial: NOS3.
4-Guanidinobutanoate <=> 4-Aminobutanoate. L-Arginine + 4-Aminobutanoate <=> L-Ornithine + 4-Guanidinobutanoate (R01989, EC 2.1.4.1). Catalysed by glycine amidinotransferase: GATM.
4-Aminobutanoate <=> Homocarnosine. ATP + L-Histidine + 4-Aminobutanoate <=> ADP + Orthophosphate + Homocarnosine (R01991, EC 6.3.2.11). Catalysed by carnosine synthase: CARNS1.
4-Aminobutanoate <=> Homocarnosine. Homocarnosine + H2O <=> 4-Aminobutanoate + L-Histidine (R01992, EC 3.4.13.18, 3.4.13.20). Catalysed by beta-Ala-His dipeptidase: CNDP1; cytosolic nonspecific dipeptidase: CNDP2.
4-Guanidinobutanoate <=> 4-Aminobutanoate. 4-Guanidinobutanoate + H2O <=> 4-Aminobutanoate + Urea (R01990, EC 3.5.3.7). Catalysed by taurocyamine/4-guanidinobutanoate/3-guanidinopropanoate hydrolase: AGMAT (101436954).
D-Arginine <=> 5-Guanidino-2-oxopentanoate. D-Arginine + H2O + Oxygen <=> 5-Guanidino-2-oxopentanoate + Ammonia + Hydrogen peroxide (R02923, EC 1.4.3.3). Catalysed by D-amino-acid oxidase: DAO.
L-Citrulline <=> L-Arginine. 2 L-Arginine + 4 Oxygen + 3 NADPH + 3 H+ <=> 2 Nitric oxide + 2 L-Citrulline + 3 NADP+ + 4 H2O (R00557, EC 1.14.13.39). Catalysed by nitric-oxide synthase, brain: NOS1; nitric-oxide synthase, inducible: NOS2; nitric-oxide synthase, endothelial: NOS3.
Pyridoxal phosphate <=> Pyridoxamine phosphate. Pyridoxamine phosphate + H2O + Oxygen <=> Pyridoxal phosphate + Ammonia + Hydrogen peroxide (R00277, EC 1.4.3.5). Catalysed by pyridoxamine 5'-phosphate oxidase: PNPO.
Pyridoxamine phosphate <=> Pyridoxamine. ATP + Pyridoxamine <=> ADP + Pyridoxamine phosphate (R02493, EC 2.7.1.35). Catalysed by pyridoxine kinase: PDXK.
Pyridoxamine phosphate <=> Pyridoxamine. Pyridoxamine + Orthophosphate <=> Pyridoxamine phosphate + H2O (R02494, EC 3.1.3.74). Catalysed by pyridoxal phosphatase: PDXP; pyridoxal phosphate phosphatase PHOSPHO2: PHOSPHO2.
D-Gluconic acid <=> D-Glucono-1,5-lactone. D-Glucono-1,5-lactone + H2O <=> D-Gluconic acid (R01519, EC 3.1.1.17). Catalysed by gluconolactonase: RGN.
D-Gluconic acid <=> 6-Phospho-D-gluconate. ATP + D-Gluconic acid <=> ADP + 6-Phospho-D-gluconate (R01737, EC 2.7.1.12). Catalysed by gluconokinase: IDNK (101419997).
Tryptamine <=> Indole-3-acetaldehyde. Tryptamine + H2O + Oxygen <=> Indole-3-acetaldehyde + Ammonia + Hydrogen peroxide (R02173, EC 1.4.3.22, 1.4.3.4). Catalysed by monoamine oxidase: 101433264, MAOB; diamine oxidase: AOC1 (101432392).
Tryptamine <=> N-Methyltryptamine. S-Adenosyl-L-methionine + Tryptamine <=> S-Adenosyl-L-homocysteine + N-Methyltryptamine (R02174, EC 2.1.1.49). Catalysed by methyltransferase: INMT (101412422).
Pregnenolone <=> 3beta-Hydroxypregn-5-en-20-one sulfate. Pregnenolone + Sulfate <=> 3beta-Hydroxypregn-5-en-20-one sulfate + H2O (R08942, EC 3.1.6.2). Catalysed by steryl-sulfatase: STS.
Pregnenolone <=> 3beta-Hydroxypregn-5-en-20-one sulfate. Pregnenolone + 3'-Phosphoadenylyl sulfate <=> 3beta-Hydroxypregn-5-en-20-one sulfate + Adenosine 3',5'-bisphosphate (R08978, EC 2.8.2.2). Catalysed by alcohol sulfotransferase: SULT2B1.
17alpha-Hydroxyprogesterone <=> Androstenedione. 17alpha-Hydroxyprogesterone + [Reduced NADPH---hemoprotein reductase] + Oxygen <=> Androstenedione + Acetate + [Oxidized NADPH---hemoprotein reductase] + H2O (R08518, EC 1.14.14.32). Catalysed by steroid 17alpha-monooxygenase / 17alpha-hydroxyprogesterone deacetylase: CYP17A1.
Androstenedione <=> 11beta-Hydroxyandrost-4-ene-3,17-dione. 2 Reduced adrenal ferredoxin + Androstenedione + Oxygen + 2 H+ <=> 11beta-Hydroxyandrost-4-ene-3,17-dione + 2 Oxidized adrenal ferredoxin + H2O (R02725, EC 1.14.15.4). Catalysed by steroid 11beta-monooxygenase: 101424711.
11beta-Hydroxyandrost-4-ene-3,17-dione <=> Adrenosterone. 11beta-Hydroxyandrost-4-ene-3,17-dione + NADP+ <=> Adrenosterone + NADPH + H+ (R04758, EC 1.1.1.146). Catalysed by corticosteroid 11-beta-dehydrogenase isozyme 1: HSD11B1, HSD11B1L.
Androstenedione <=> 5alpha-Androstane-3,17-dione. 5alpha-Androstane-3,17-dione + NADP+ <=> Androstenedione + NADPH + H+ (R10242, EC 1.3.1.22). Catalysed by 3-oxo-5-alpha-steroid 4-dehydrogenase 2: SRD5A2; 3-oxo-5-alpha-steroid 4-dehydrogenase 3 / polyprenol reductase: SRD5A3.
5alpha-Androstane-3,17-dione <=> Dihydrotestosterone. 5alpha-Androstane-3,17-dione + NADPH + H+ <=> Dihydrotestosterone + NADP+ (R13220, EC 1.1.1.51, 1.1.1.64). Catalysed by aldo-keto reductase family 1 member C3: 101428157, 101433437; testosterone 17beta-dehydrogenase (NADP+): HSD17B3.
5alpha-Androstane-3,17-dione <=> Dihydrotestosterone. 5alpha-Androstane-3,17-dione + NADH + H+ <=> Dihydrotestosterone + NAD+ (R13221, EC 1.1.1.51). Catalysed by aldo-keto reductase family 1 member C3: 101428157, 101433437.
Androsterone <=> 5alpha-Androstane-3,17-dione. Androsterone + NAD+ <=> 5alpha-Androstane-3,17-dione + NADH + H+ (R02476, EC 1.1.1.213, 1.1.1.357, 1.1.1.50, 1.1.1.-). Catalysed by 3alpha-hydroxysteroid 3-dehydrogenase / chlordecone reductase: 101426998; 3alpha-hydroxysteroid 3-dehydrogenase: 101429786; 11-cis-retinol dehydrogenase / 3alpha-hydroxysteroid dehydrogenase: RDH5; retinol dehydrogenase / 3alpha-hydroxysteroid dehydrogenase: DHRS9.
Androsterone <=> 5alpha-Androstane-3,17-dione. Androsterone + NADP+ <=> 5alpha-Androstane-3,17-dione + NADPH + H+ (R02477, EC 1.1.1.213, 1.1.1.357, 1.1.1.50). Catalysed by 3alpha-hydroxysteroid 3-dehydrogenase / chlordecone reductase: 101426998; 3alpha-hydroxysteroid 3-dehydrogenase: 101429786.
Androsterone <=> Androsterone glucuronide. Androsterone + UDP-glucuronate <=> Androsterone glucuronide + UDP (R02478, EC 2.4.1.17). Catalysed by glucuronosyltransferase: 101429198, 101429936, 101430379, 101436400, 101437136, 101439015, 101440732.
Progesterone <=> 5beta-Pregnane-3,20-dione. 5beta-Pregnane-3,20-dione + Acceptor <=> Progesterone + Reduced acceptor (R02215, EC 1.3.99.6). Catalysed by 3-oxo-5-beta-steroid 4-dehydrogenase: AKR1D1.
5beta-Pregnane-3,20-dione <=> Pregnanolone. Pregnanolone + NAD+ <=> 5beta-Pregnane-3,20-dione + NADH + H+ (R04845, EC 1.1.1.50). Catalysed by 3alpha-hydroxysteroid 3-dehydrogenase / chlordecone reductase: 101426998.
5beta-Pregnane-3,20-dione <=> Pregnanolone. Pregnanolone + NADP+ <=> 5beta-Pregnane-3,20-dione + NADPH + H+ (R04846, EC 1.1.1.50). Catalysed by 3alpha-hydroxysteroid 3-dehydrogenase / chlordecone reductase: 101426998.
Progesterone <=> 11beta-Hydroxyprogesterone. Progesterone + 2 Reduced ferredoxin + Oxygen + 2 H+ <=> 11beta-Hydroxyprogesterone + 2 Oxidized ferredoxin + H2O (R02218, EC 1.14.15.4). Catalysed by steroid 11beta-monooxygenase: 101424711.
11beta-Hydroxyprogesterone <=> Corticosterone. 11beta-Hydroxyprogesterone + [Reduced NADPH---hemoprotein reductase] + Oxygen <=> Corticosterone + [Oxidized NADPH---hemoprotein reductase] + H2O (R03849, EC 1.14.14.16). Catalysed by steroid 21-monooxygenase: CYP21A2.
Progesterone <=> 5beta-Pregnane-3,20-dione. Progesterone + NADPH + H+ <=> 5beta-Pregnane-3,20-dione + NADP+ (R02219, EC 1.3.1.3). Catalysed by 3-oxo-5-beta-steroid 4-dehydrogenase: AKR1D1.
Dehydroepiandrosterone <=> Dehydroepiandrosterone sulfate. Dehydroepiandrosterone sulfate + H2O <=> Dehydroepiandrosterone + Sulfate (R03404, EC 3.1.6.2). Catalysed by steryl-sulfatase: STS.
Dehydroepiandrosterone <=> Dehydroepiandrosterone sulfate. 3'-Phosphoadenylyl sulfate + Dehydroepiandrosterone <=> Adenosine 3',5'-bisphosphate + Dehydroepiandrosterone sulfate (R03405, EC 2.8.2.2). Catalysed by alcohol sulfotransferase: SULT2B1.
Estrone <=> Estrone 3-sulfate. 3'-Phosphoadenylyl sulfate + Estrone <=> Adenosine 3',5'-bisphosphate + Estrone 3-sulfate (R02350, EC 2.8.2.4). Catalysed by estrone sulfotransferase: 101433001.
Estrone <=> Estradiol-17beta. Estradiol-17beta + NAD+ <=> Estrone + NADH + H+ (R02352, EC 1.1.1.51, 1.1.1.62). Catalysed by 17beta-estradiol 17-dehydrogenase: HSD17B1 (101411119); aldo-keto reductase family 1 member C3: 101428157, 101433437; 17beta-estradiol 17-dehydrogenase / very-long-chain 3-oxoacyl-CoA reductase: 101412423, 101417351, HSD17B12 (101443284); 17beta-estradiol 17-dehydrogenase / 3alpha(17beta)-hydroxysteroid dehydrogenase (NAD+): HSD17B2; 17beta-estradiol 17-dehydrogenase / 3alpha(17beta)-hydroxysteroid dehydrogenase (NAD+) / 3-oxoacyl-[acyl-carrier protein] reductase alpha subunit: HSD17B8; 17beta-estradiol 17-dehydrogenase / 3beta-hydroxysteroid 3-dehydrogenase: HSD17B7.
Estradiol-17beta <=> 19-Oxotestosterone. 19-Oxotestosterone + Oxygen + [Reduced NADPH---hemoprotein reductase] <=> Estradiol-17beta + Formate + [Oxidized NADPH---hemoprotein reductase] + H2O (R03087, EC 1.14.14.14). Catalysed by aromatase: CYP19A1.
19-Oxotestosterone <=> 19-Hydroxytestosterone. 19-Hydroxytestosterone + [Reduced NADPH---hemoprotein reductase] + Oxygen <=> 19-Oxotestosterone + [Oxidized NADPH---hemoprotein reductase] + 2 H2O (R04761, EC 1.14.14.14). Catalysed by aromatase: CYP19A1.
19-Hydroxytestosterone <=> Testosterone. Testosterone + [Reduced NADPH---hemoprotein reductase] + Oxygen <=> 19-Hydroxytestosterone + [Oxidized NADPH---hemoprotein reductase] + H2O (R02501, EC 1.14.14.14). Catalysed by aromatase: CYP19A1.
Testosterone <=> Androstenediol. Testosterone + H+ + NADH <=> Androstenediol + NAD+ (R02499, EC 1.1.1.145, 5.3.3.1). Catalysed by 3beta-hydroxy-Delta5-steroid dehydrogenase / steroid Delta-isomerase: 101447815.
Androstenediol <=> Dehydroepiandrosterone. Androstenediol + NAD+ <=> Dehydroepiandrosterone + NADH + H+ (R03406, EC 1.1.1.51). Catalysed by aldo-keto reductase family 1 member C3: 101428157, 101433437.
Androstenediol <=> Dehydroepiandrosterone. Androstenediol + NADP+ <=> Dehydroepiandrosterone + NADPH + H+ (R03407, EC 1.1.1.51). Catalysed by aldo-keto reductase family 1 member C3: 101428157, 101433437.
Estradiol-17beta <=> Estriol. Estradiol-17beta + H+ + Oxygen + NADPH <=> Estriol + NADP+ + H2O (R03089, EC 1.14.14.1). Catalysed by cytochrome P450 family 1 subfamily A1: CYP1A1.
Estriol <=> 16alpha-Hydroxyestrone. Estriol + NAD+ <=> 16alpha-Hydroxyestrone + NADH + H+ (R04681, EC 1.1.1.62). Catalysed by 17beta-estradiol 17-dehydrogenase: HSD17B1; 17beta-estradiol 17-dehydrogenase / very-long-chain 3-oxoacyl-CoA reductase: 101412423, 101417351, HSD17B12; 17beta-estradiol 17-dehydrogenase / 3alpha(17beta)-hydroxysteroid dehydrogenase (NAD+): HSD17B2; 17beta-estradiol 17-dehydrogenase / 3alpha(17beta)-hydroxysteroid dehydrogenase (NAD+) / 3-oxoacyl-[acyl-carrier protein] reductase alpha subunit: HSD17B8; 17beta-estradiol 17-dehydrogenase / 3beta-hydroxysteroid 3-dehydrogenase: HSD17B7.
Estriol <=> 16alpha-Hydroxyestrone. Estriol + NADP+ <=> 16alpha-Hydroxyestrone + NADPH + H+ (R04682, EC 1.1.1.62). Catalysed by 17beta-estradiol 17-dehydrogenase: HSD17B1; 17beta-estradiol 17-dehydrogenase / very-long-chain 3-oxoacyl-CoA reductase: 101412423, 101417351, HSD17B12; 17beta-estradiol 17-dehydrogenase / 3alpha(17beta)-hydroxysteroid dehydrogenase (NAD+): HSD17B2; 17beta-estradiol 17-dehydrogenase / 3alpha(17beta)-hydroxysteroid dehydrogenase (NAD+) / 3-oxoacyl-[acyl-carrier protein] reductase alpha subunit: HSD17B8; 17beta-estradiol 17-dehydrogenase / 3beta-hydroxysteroid 3-dehydrogenase: HSD17B7.
Estrone <=> Estradiol-17beta. Estradiol-17beta + NADP+ <=> Estrone + NADPH + H+ (R02353, EC 1.1.1.51, 1.1.1.62). Catalysed by 17beta-estradiol 17-dehydrogenase: HSD17B1; aldo-keto reductase family 1 member C3: 101428157, 101433437; 17beta-estradiol 17-dehydrogenase / very-long-chain 3-oxoacyl-CoA reductase: 101412423, 101417351, HSD17B12; 17beta-estradiol 17-dehydrogenase / 3alpha(17beta)-hydroxysteroid dehydrogenase (NAD+): HSD17B2; 17beta-estradiol 17-dehydrogenase / 3alpha(17beta)-hydroxysteroid dehydrogenase (NAD+) / 3-oxoacyl-[acyl-carrier protein] reductase alpha subunit: HSD17B8; 17beta-estradiol 17-dehydrogenase / 3beta-hydroxysteroid 3-dehydrogenase: HSD17B7.
Estrone <=> 16alpha-Hydroxyestrone. Estrone + H+ + Oxygen + NADPH <=> 16alpha-Hydroxyestrone + NADP+ + H2O (R02356, EC 1.14.14.1). Catalysed by cytochrome P450 family 3 subfamily A: 101412004, 101412143, 101442567, 101443605.
Thymine <=> Thymidine. Thymidine + Orthophosphate <=> Thymine + 2-Deoxy-D-ribose 1-phosphate (R01570, EC 2.4.2.4). Catalysed by thymidine phosphorylase: TYMP (101420945).
Thymidine <=> dTMP. ATP + Thymidine <=> ADP + dTMP (R01567, EC 2.7.1.21). Catalysed by thymidine kinase: TK2 (101437714), TK1 (101440426).
dTMP <=> dTDP. dTDP + H2O <=> dTMP + Orthophosphate (R02092, EC 3.6.1.5). Catalysed by apyrase: ENTPD3, ENTPD1, ENTPD8.
dTDP <=> dTTP. dTTP + H2O <=> dTDP + Orthophosphate (R02095, EC 3.6.1.5). Catalysed by apyrase: ENTPD3, ENTPD1, ENTPD8.
dTTP <=> dTMP. dTTP + H2O <=> dTMP + Diphosphate (R11323, EC 3.6.1.9, 3.6.1.-). Catalysed by ectonucleotide pyrophosphatase/phosphodiesterase family member 1/3: ENPP3, 101425427, ENPP1; putative bifunctional nucleoside triphosphate pyrophosphatase / methyltransferase: 101437075.
Thymidine <=> dTMP. dTMP + H2O <=> Thymidine + Orthophosphate (R01569, EC 3.1.3.5, 3.1.3.89). Catalysed by 5'-nucleotidase: NT5C, NT5C2, NT5M, NT5C1A, NT5C1B; 5'-deoxynucleotidase: HDDC2; 5'-nucleotidase: NT5E.
iGb3-Cer + UDP-N-acetyl-D-galactosamine <=> iGb4-Cer. UDP-N-acetyl-D-galactosamine + iGb3-Cer <=> UDP + iGb4-Cer (R11321, EC 2.4.1.79). Catalysed by galactosylgalactosylglucosylceramide beta-D-acetylgalactosaminyltransferase: B3GALNT1.
iGb4-Cer + UDP-N-acetyl-D-galactosamine <=> (Gal)2 (GalNAc)2 (Glc)1 (Cer)1. UDP-N-acetyl-D-galactosamine + iGb4-Cer <=> UDP + G02977 (R11322, EC 2.4.1.88). Catalysed by globoside alpha-N-acetylgalactosaminyltransferase: GBGT1 (101413632).
Thomsen-Friedenreich antigen <=> Sialyl T antigen. CMP-N-acetylneuraminate + Thomsen-Friedenreich antigen <=> CMP + Sialyl T antigen (R05913, EC 2.4.3.4). Catalysed by beta-galactoside alpha-2,3-sialyltransferase (sialyltransferase 4A): ST3GAL1 (101439342); beta-galactoside alpha-2,3-sialyltransferase (sialyltransferase 4B): ST3GAL2 (101420797).
Sialyl T antigen <=> (Gal)1 (GalNAc)1 (Neu5Ac)2 (Ser/Thr)1. CMP-N-acetylneuraminate + Sialyl T antigen <=> CMP + G00027 (R05914, EC 2.4.3.3, 2.4.3.7). Catalysed by N-acetylgalactosaminide alpha-2,6-sialyltransferase (sialyltransferase 7C): ST6GALNAC3 (101426075); N-acetylgalactosaminide alpha-2,6-sialyltransferase (sialyltransferase 7D): ST6GALNAC4 (101428837); alpha-N-acetylgalactosaminide alpha-2,6-sialyltransferase (sialyltransferase 7A): ST6GALNAC1 (101415658); alpha-N-acetylgalactosaminide alpha-2,6-sialyltransferase (sialyltransferase 7B): ST6GALNAC2 (101426363).
(GalNAc)1 (GlcNAc)1 (Ser/Thr)1 <=> (Gal)1 (GalNAc)1 (GlcNAc)1 (Ser/Thr)1. UDP-D-galactose + G00031 <=> UDP + G00032 (R07628, EC 2.4.1.-). Catalysed by beta-1,4-galactosyltransferase 5: B4GALT5.
Biotin <=> Biotinyl-5'-AMP. ATP + Biotin <=> Diphosphate + Biotinyl-5'-AMP (R01074, EC 6.3.4.10, 6.3.4.11, 6.3.4.15, 6.3.4.9). Catalysed by biotin---protein ligase: HLCS (101417266).
Biotinyl-5'-AMP <=> Holo-[carboxylase]. Biotinyl-5'-AMP + Apo-[carboxylase] <=> AMP + Holo-[carboxylase] (R05145, EC 6.3.4.10, 6.3.4.11, 6.3.4.15, 6.3.4.9). Catalysed by biotin---protein ligase: HLCS.
HCO3- <=> CO2. HCO3- + H+ <=> CO2 + H2O (R10092, EC 4.2.1.1). Catalysed by carbonic anhydrase: CA6 (101412821), 101413052, CA14 (101416146), 101420255, CA3 (101432981), CA12 (101433494), CA7 (101433587), CA13 (101433720), CA8 (101434665), CA9 (101435144), CA5B (101437707), CA5A (101447675); carbonic anhydrase 2: CA2 (101432091); carbonic anhydrase 4: CA4 (101426573).
Starch <=> alpha-D-Glucose. Starch + H2O <=> D-Glucose + Starch (R01790, EC 3.2.1.3). Catalysed by maltase-glucoamylase: MGAM, MGAM2.
Starch <=> Dextrin. Starch <=> Dextrin + Maltose (R02112, EC 3.2.1.1). Catalysed by alpha-amylase: 101427906.
Maltodextrin <=> Maltose. Maltodextrin + H2O <=> Maltose (R11262, EC 3.2.1.1). Catalysed by alpha-amylase: 101427906.
Maltose <=> D-Glucose. Maltose + H2O <=> 2 D-Glucose (R00028, EC 3.2.1.20). Catalysed by maltase-glucoamylase: MGAM, MGAM2; lysosomal alpha-glucosidase: GAA; neutral alpha-glucosidase C: GANC.
S-Adenosyl-L-homocysteine <=> S-Adenosyl-L-methionine. S-Adenosyl-L-methionine + Glycine <=> S-Adenosyl-L-homocysteine + Sarcosine (R00367, EC 2.1.1.20). Catalysed by glycine N-methyltransferase: GNMT (101434952).
6-Pyruvoyltetrahydropterin <=> 6-Lactoyl-5,6,7,8-tetrahydropterin. 6-Lactoyl-5,6,7,8-tetrahydropterin + NADP+ <=> 6-Pyruvoyltetrahydropterin + NADPH + H+ (R04285, EC 1.1.1.184, 1.1.1.21). Catalysed by aldehyde reductase: AKR1B10, AKR1B1; carbonyl reductase 1: 101410715.
6-Lactoyl-5,6,7,8-tetrahydropterin <=> Tetrahydrobiopterin. Tetrahydrobiopterin + NADP+ <=> 6-Lactoyl-5,6,7,8-tetrahydropterin + NADPH + H+ (R01813, EC 1.1.1.153). Catalysed by sepiapterin reductase: SPR.
Tetrahydrobiopterin <=> Dihydrobiopterin. Dihydrobiopterin + NADH + H+ <=> Tetrahydrobiopterin + NAD+ (R01793, EC 1.5.1.34). Catalysed by dihydropteridine reductase: QDPR (101417118).
7,8-Dihydrobiopterin <=> Sepiapterin. 7,8-Dihydrobiopterin + NADP+ <=> Sepiapterin + NADPH + H+ (R02975, EC 1.1.1.153, 1.1.1.184). Catalysed by sepiapterin reductase: SPR; carbonyl reductase 1: 101410715.
Tetrahydrobiopterin <=> Dihydrobiopterin. Dihydrobiopterin + NADPH + H+ <=> Tetrahydrobiopterin + NADP+ (R01794, EC 1.5.1.34). Catalysed by dihydropteridine reductase: QDPR.
Tetrahydrobiopterin <=> 4a-Hydroxytetrahydrobiopterin. L-Phenylalanine + Tetrahydrobiopterin + Oxygen <=> L-Tyrosine + 4a-Hydroxytetrahydrobiopterin (R07211, EC 1.14.16.1). Catalysed by phenylalanine-4-hydroxylase: PAH.
4a-Hydroxytetrahydrobiopterin <=> Dihydrobiopterin. 4a-Hydroxytetrahydrobiopterin <=> Dihydrobiopterin + H2O (R04734, EC 4.2.1.96). Catalysed by 4a-hydroxytetrahydrobiopterin dehydratase: PCBD1 (101414463), PCBD2 (101440853), 111765916.
Tetrahydrobiopterin <=> 4a-Hydroxytetrahydrobiopterin. L-Tyrosine + Tetrahydrobiopterin + Oxygen <=> 3,4-Dihydroxy-L-phenylalanine + 4a-Hydroxytetrahydrobiopterin (R07212, EC 1.14.16.2). Catalysed by tyrosine 3-monooxygenase: TH.
Tetrahydrobiopterin <=> 4a-Hydroxytetrahydrobiopterin. L-Tryptophan + Tetrahydrobiopterin + Oxygen <=> 5-Hydroxy-L-tryptophan + 4a-Hydroxytetrahydrobiopterin (R07213, EC 1.14.16.4). Catalysed by tryptophan 5-monooxygenase: TPH2, TPH1.
Tetrahydrobiopterin <=> 6-(1'-Hydroxy-2'-oxopropyl)-tetrahydropterin. Tetrahydrobiopterin + NADP+ <=> 6-(1'-Hydroxy-2'-oxopropyl)-tetrahydropterin + NADPH + H+ (R11764, EC 1.1.1.21). Catalysed by aldehyde reductase: AKR1B10, AKR1B1.
6-(1'-Hydroxy-2'-oxopropyl)-tetrahydropterin <=> 6-Pyruvoyltetrahydropterin. 6-(1'-Hydroxy-2'-oxopropyl)-tetrahydropterin + NADP+ <=> 6-Pyruvoyltetrahydropterin + NADPH + H+ (R11763, EC 1.1.1.153, 1.1.1.213). Catalysed by sepiapterin reductase: SPR; aldo-keto reductase family 1 member C3: 101428157, 101433437.
Tetrahydrobiopterin <=> 7,8-Dihydrobiopterin. Tetrahydrobiopterin + NADP+ <=> 7,8-Dihydrobiopterin + NADPH + H+ (R11765, EC 1.5.1.3). Catalysed by dihydrofolate reductase: DHFR.
Naringenin <=> Naringenin 7-O-beta-D-glucoside. Naringenin 7-O-beta-D-glucoside + H2O <=> Naringenin + beta-D-Glucose (R13081, EC 3.2.1.21). Catalysed by beta-glucosidase: 101415576; beta-glucosidase: 101446246.
N-Acetylneuraminate <=> N-Acetyl-D-mannosamine. N-Acetylneuraminate <=> N-Acetyl-D-mannosamine + Pyruvate (R01811, EC 4.1.3.3). Catalysed by N-acetylneuraminate lyase: NPL (101444036).
Tyramine <=> 4-Hydroxyphenylacetaldehyde. Tyramine + H2O + Oxygen <=> 4-Hydroxyphenylacetaldehyde + Ammonia + Hydrogen peroxide (R02382, EC 1.4.3.21, 1.4.3.4). Catalysed by monoamine oxidase: 101433264, MAOB; primary-amine oxidase: AOC3, 101434388, AOC2.
Very-long-chain acyl-CoA <=> Very-long-chain trans-2,3-dehydroacyl-CoA. Very-long-chain acyl-CoA + NADP+ <=> Very-long-chain trans-2,3-dehydroacyl-CoA + NADPH + H+ (R10828, EC 1.3.1.93). Catalysed by very-long-chain enoyl-CoA reductase: TECR (101439800).
1,3-Diaminopropane <=> 3-Aminopropanal. 1,3-Diaminopropane + Oxygen + H2O <=> 3-Aminopropanal + Ammonia + Hydrogen peroxide (R03139, EC 1.4.3.21). Catalysed by primary-amine oxidase: AOC3, 101434388, AOC2.
(S)-4-Hydroxymandelonitrile <=> Dhurrin. Dhurrin + H2O <=> (S)-4-Hydroxymandelonitrile + beta-D-Glucose (R10035, EC 3.2.1.21). Catalysed by beta-glucosidase: 101415576; beta-glucosidase: 101446246.
Sphinganine <=> Sphinganine 1-phosphate. ATP + Sphinganine <=> ADP + Sphinganine 1-phosphate (R02976, EC 2.7.1.91). Catalysed by sphingosine kinase: SPHK1, SPHK2.
Sphinganine 1-phosphate <=> Ethanolamine phosphate. Sphinganine 1-phosphate <=> Ethanolamine phosphate + Hexadecanal (R02464, EC 4.1.2.27). Catalysed by sphinganine-1-phosphate aldolase: SGPL1.
Ethanolamine phosphate <=> Acetaldehyde. Ethanolamine phosphate + H2O <=> Acetaldehyde + Ammonia + Orthophosphate (R00748, EC 4.2.3.2). Catalysed by ethanolamine-phosphate phospho-lyase: ETNPPL (101425350).
Sphinganine <=> Dihydroceramide. Dihydroceramide + H2O <=> Fatty acid + Sphinganine (R06518, EC 3.5.1.23). Catalysed by dihydroceramidase: ACER3 (101442057); acid ceramidase: ASAH1; neutral ceramidase: ASAH2.
Sphinganine <=> Sphinganine 1-phosphate. Sphinganine 1-phosphate + H2O <=> Sphinganine + Orthophosphate (R06520, EC 3.1.3.4). Catalysed by phospholipid phosphatase: PLPP3, PLPP2, 101439928, PLPP1; sphingosine-1-phosphate phosphatase 1: SGPP1 (101413948); sphingosine-1-phosphate phosphotase 2: SGPP2 (101419582).
Phytosphingosine <=> Phytoceramide. Phytoceramide + H2O <=> Fatty acid + Phytosphingosine (R06528, EC 3.5.1.23). Catalysed by acid ceramidase: ASAH1; neutral ceramidase: ASAH2.
N-Acylsphingosine <=> Ceramide 1-phosphate. ATP + N-Acylsphingosine <=> ADP + Ceramide 1-phosphate (R01495, EC 2.7.1.138). Catalysed by ceramide kinase: CERK (101413619).
N-Acylsphingosine <=> Sphingosine. Acyl-CoA + Sphingosine <=> CoA + N-Acylsphingosine (R01496, EC 2.3.1.291, 2.3.1.297, 2.3.1.298). Catalysed by sphingoid base N-palmitoyltransferase: CERS5, CERS6; very-long-chain ceramide synthase: CERS4, CERS2; very-long-chain ceramide synthase / ultra-long-chain ceramide synthase: CERS3.
Sphingosine <=> Psychosine. UDP-alpha-D-galactose + Sphingosine <=> UDP + Psychosine (R01928, EC 2.4.1.47). Catalysed by ceramide galactosyltransferase: UGT8.
Sphingosine <=> Sphingosine 1-phosphate. Sphingosine 1-phosphate + H2O <=> Sphingosine + Orthophosphate (R06521, EC 3.1.3.4). Catalysed by phospholipid phosphatase: PLPP3, PLPP2, 101439928, PLPP1; sphingosine-1-phosphate phosphatase 1: SGPP1; sphingosine-1-phosphate phosphotase 2: SGPP2.
Sphingosine <=> Psychosine. Psychosine + H2O <=> D-Galactose + Sphingosine (R13179, EC 3.2.1.46). Catalysed by galactosylceramidase: GALC (101417864).
N-Acylsphingosine <=> Glucosylceramide. Glucosylceramide + H2O <=> D-Glucose + N-Acylsphingosine (R01498, EC 3.2.1.45). Catalysed by glucosylceramidase: GBA1 (101424679); non-lysosomal glucosylceramidase: GBA2 (101433415).
N-Acylsphingosine <=> Sphingomyelin. Sphingomyelin + H2O <=> N-Acylsphingosine + Choline phosphate (R02541, EC 3.1.4.12). Catalysed by sphingomyelin phosphodiesterase: SMPD1 (101442385); sphingomyelin phosphodiesterase 2: SMPD2 (101412845); sphingomyelin phosphodiesterase 3: SMPD3 (101421967); sphingomyelin phosphodiesterase 4: SMPD4 (101424651); ectonucleotide pyrophosphatase/phosphodiesterase family member 7: ENPP7 (101411175), 101416573.
N-Acylsphingosine <=> Galactosylceramide. Galactosylceramide + H2O <=> D-Galactose + N-Acylsphingosine (R03617, EC 3.2.1.46). Catalysed by galactosylceramidase: GALC.
Galactosylceramide <=> GM4. Galactosylceramide + N-Acetylneuraminate <=> GM4 + H2O (R04018, EC 3.2.1.18). Catalysed by sialidase-1: NEU1 (101420743); sialidase-2/3/4: NEU4 (101433789), NEU3 (101441355).
Galactosylceramide <=> Sulfatide. Sulfatide + H2O <=> Galactosylceramide + Sulfate (R04856, EC 3.1.6.8). Catalysed by arylsulfatase A: ARSA (101438237).
N-Acylsphingosine <=> Ceramide 1-phosphate. Ceramide 1-phosphate + H2O <=> N-Acylsphingosine + Orthophosphate (R06522, EC 3.1.3.4). Catalysed by phospholipid phosphatase: PLPP3, PLPP2, 101439928, PLPP1; sphingosine-1-phosphate phosphatase 1: SGPP1; sphingosine-1-phosphate phosphotase 2: SGPP2.
N-Acylsphingosine <=> Sphingomyelin. N-Acylsphingosine + Phosphatidylcholine <=> Sphingomyelin + 1,2-Diacyl-sn-glycerol (R08969, EC 2.7.8.27). Catalysed by sphingomyelin synthase / ceramide phosphoethanolamine synthase / phosphatidylethanolamine phospholipase C: SGMS2 (101430061), SGMS1 (101441610).
S-(Hydroxymethyl)glutathione <=> S-Formylglutathione. S-(Hydroxymethyl)glutathione + NAD+ <=> S-Formylglutathione + NADH + H+ (R06983, EC 1.1.1.284). Catalysed by S-(hydroxymethyl)glutathione dehydrogenase / alcohol dehydrogenase: ADH5.
S-Formylglutathione <=> Formate. S-Formylglutathione + H2O <=> Formate + Glutathione (R00527, EC 3.1.2.12). Catalysed by S-formylglutathione hydrolase: ESD (101446776).
(GlcNAc)2 (Man)5 (Asn)1 <=> (GlcNAc)3 (Man)5 (Asn)1. UDP-N-acetyl-D-glucosamine + G00012 <=> UDP + G00013 (R05983, EC 2.4.1.101). Catalysed by alpha-1,3-mannosyl-glycoprotein beta-1,2-N-acetylglucosaminyltransferase: MGAT1 (101419091).
(GalNAc)2 (GlcA)1 (S)2 <=> DWA-2. G12336 + H2O <=> DWA-2 + N-Acetylgalactosamine 4-sulfate (R07825, EC 3.2.1.35). Catalysed by hyaluronoglucosaminidase: 101416849, HYAL4, HYAL2, 101421259, HYAL1, HYAL3, 101422139, 101423014, 101423452, 101423888.
Molybdoenzyme molybdenum cofactor <=> Thio-molybdenum cofactor. Molybdoenzyme molybdenum cofactor + L-Cysteine + Reduced acceptor + H+ <=> Thio-molybdenum cofactor + L-Alanine + H2O + Acceptor (R11583, EC 2.8.1.9). Catalysed by molybdenum cofactor sulfurtransferase: MOCOS (101437444).
Dopamine <=> 3,4-Dihydroxyphenylacetaldehyde. Dopamine + H2O + Oxygen <=> 3,4-Dihydroxyphenylacetaldehyde + Ammonia + Hydrogen peroxide (R04300, EC 1.4.3.21, 1.4.3.4). Catalysed by monoamine oxidase: 101433264, MAOB; primary-amine oxidase: AOC3, 101434388, AOC2.
Dopamine <=> 3-Methoxytyramine. S-Adenosyl-L-methionine + Dopamine <=> S-Adenosyl-L-homocysteine + 3-Methoxytyramine (R04301, EC 2.1.1.6). Catalysed by catechol O-methyltransferase: COMT (101432158), 105744195.
3-Methoxytyramine <=> 3-Methoxy-4-hydroxyphenylacetaldehyde. 3-Methoxytyramine + H2O + Oxygen <=> 3-Methoxy-4-hydroxyphenylacetaldehyde + Hydrogen peroxide + Ammonia (R04890, EC 1.4.3.4). Catalysed by monoamine oxidase: 101433264, MAOB.
3-Methoxy-4-hydroxyphenylacetaldehyde <=> Homovanillate. 3-Methoxy-4-hydroxyphenylacetaldehyde + NAD+ + H2O <=> Homovanillate + NADH + H+ (R04888, EC 1.2.1.5). Catalysed by aldehyde dehydrogenase (NAD(P)+): ALDH3B1, ALDH3B2.
Homovanillate <=> 3,4-Dihydroxyphenylacetate. S-Adenosyl-L-methionine + 3,4-Dihydroxyphenylacetate <=> S-Adenosyl-L-homocysteine + Homovanillate (R03304, EC 2.1.1.6). Catalysed by catechol O-methyltransferase: COMT, 105744195.
3-Methoxy-4-hydroxyphenylacetaldehyde <=> Homovanillate. 3-Methoxy-4-hydroxyphenylacetaldehyde + NADP+ + H2O <=> Homovanillate + NADPH + H+ (R04889, EC 1.2.1.5). Catalysed by aldehyde dehydrogenase (NAD(P)+): ALDH3B1, ALDH3B2.
gamma-L-Glutamyl-L-cysteine <=> 5-Oxoproline + L-Cysteine (R02743, EC 4.3.2.9). Catalysed by gamma-glutamylcyclotransferase: 101436405, GGCT (101447508).
5-Oxoproline <=> L-Glutamate. ATP + 5-Oxoproline + 2 H2O <=> ADP + Orthophosphate + L-Glutamate (R00251, EC 3.5.2.9). Catalysed by 5-oxoprolinase (ATP-hydrolysing): OPLAH (101440035).
Propanoate <=> Propanoyl-CoA. ATP + Propanoate + CoA <=> AMP + Diphosphate + Propanoyl-CoA (R00925, EC 6.2.1.1, 6.2.1.17). Catalysed by acetyl-CoA synthetase: ACSS1, ACSS2; propionyl-CoA synthetase: ACSS3 (101432710).
D-Tagatose 6-phosphate <=> D-Tagatose 1,6-bisphosphate. D-Tagatose 6-phosphate + ATP <=> D-Tagatose 1,6-bisphosphate + ADP (R03236, EC 2.7.1.11). Catalysed by 6-phosphofructokinase 1: PFKP, PFKM, PFKL.
